Glycine, serine, alanine, and threonine metabolism in Bacteroides salyersiae ERR1022329
Subsystem of AGORA2 Bacteroides salyersiae ERR1022329, a genome-scale metabolic model of Bacteroides salyersiae ERR1022329, version 2.01. It holds 18 reactions and 23 genes.

1. aspartate kinase, irreversible (ASPKi)
   L-aspartate + ATP → 4-Phospho-L-aspartate + ADP  (cytosol)
   Genes: ERR1022329.contigs.RAST.CDS.2885 or ERR1022329.contigs.RAST.CDS.1856 or ERR1022329.contigs.RAST.CDS.1827

2. aspartate-semialdehyde dehydrogenase (ASAD), EC 1.2.1.11
   L-Aspartate 4-semialdehyde + NADP+ + phosphate ⇌ 4-Phospho-L-aspartate + H+ + NADPH  (cytosol)
   Genes: ERR1022329.contigs.RAST.CDS.828
   MetaNetX MNXR832

3. Choline sulfate sulfohydrolase (CHOLSH), EC 3.1.6.6
   Choline sulfate + H2O → Choline + H+ + sulfate  (cytosol)
   Genes: ERR1022329.contigs.RAST.CDS.742 or ERR1022329.contigs.RAST.CDS.3490 or ERR1022329.contigs.RAST.CDS.2178 or ERR1022329.contigs.RAST.CDS.2172 or ERR1022329.contigs.RAST.CDS.562
   MetaNetX MNXR1156

4. glycerate dehydrogenase (GLYD), EC 1.1.1.29
   H+ + 3-hydroxypyruvate + NADH ⇌ D-glycerate + NAD+  (cytosol)
   Genes: ERR1022329.contigs.RAST.CDS.4393
   MetaNetX MNXR2769

5. Glycerate dehydrogenase (NADP) (GLYDy), EC 1.1.1.79, 1.1.1.81
   H+ + 3-hydroxypyruvate + NADPH ⇌ D-glycerate + NADP+  (cytosol)
   Genes: ERR1022329.contigs.RAST.CDS.4393
   MetaNetX MNXR3016

6. homoserine dehydrogenase (NADH) (HSDx), EC 1.1.1.3
   L-homoserine + NAD+ ⇌ L-Aspartate 4-semialdehyde + H+ + NADH  (cytosol)
   Genes: ERR1022329.contigs.RAST.CDS.1856
   MetaNetX MNXR3044

7. homoserine dehydrogenase (NADPH) (HSDy), EC 1.1.1.3
   L-homoserine + NADP+ ⇌ L-Aspartate 4-semialdehyde + H+ + NADPH  (cytosol)
   Genes: ERR1022329.contigs.RAST.CDS.1856
   MetaNetX MNXR3045

8. 3-Phospho-D-glycerateNAD+ 2-oxidoreductase (PGCDr), EC 1.1.1.95
   3-Phospho-D-glycerate + NAD+ ⇌ 3-phosphonatooxypyruvate(3-) + H+ + NADH  (cytosol)
   Genes: ERR1022329.contigs.RAST.CDS.1529 or ERR1022329.contigs.RAST.CDS.1357
   MetaNetX MNXR4184

9. Phosphoserine Transaminase (PSERT), EC 2.6.1.52
   3-phosphonatooxypyruvate(3-) + L-glutamate → 2-Oxoglutarate + O-Phospho-L-serine  (cytosol)
   Genes: ERR1022329.contigs.RAST.CDS.1358
   Rhea 14332; KEGG R04173; MetaNetX MNXR103225

10. Phosphoserine Phosphatase (L-Serine) (PSP_L), EC 3.1.3.3
   H2O + O-Phospho-L-serine → phosphate + L-serine  (cytosol)
   Genes: ERR1022329.contigs.RAST.CDS.4193
   Rhea 21211; KEGG R00582; MetaNetX MNXR103260

11. Glycine Hydroxymethyltransferase, Reversible (GHMT2r), EC 2.1.2.1
   L-serine + 5,6,7,8-Tetrahydrofolate ⇌ Glycine + H2O + 5,10-Methylenetetrahydrofolate  (cytosol)
   Genes: ERR1022329.contigs.RAST.CDS.2457
   Rhea 15484; KEGG R00945; MetaNetX MNXR100142

12. glycine-cleavage complex (GCCa), EC 1.4.4.2
   Glycine + H+ + Lipoylprotein → S-Aminomethyldihydrolipoylprotein + CO2  (cytosol)
   Genes: ERR1022329.contigs.RAST.CDS.1349
   MetaNetX MNXR55549

13. glycine cleavage complex (GCCb), EC 2.1.2.10
   S-Aminomethyldihydrolipoylprotein + 5,6,7,8-Tetrahydrofolate → Dihydrolipolprotein + 5,10-Methylenetetrahydrofolate + Ammonium  (cytosol)
   Genes: ERR1022329.contigs.RAST.CDS.1988 and ERR1022329.contigs.RAST.CDS.2224
   MetaNetX MNXR82977

14. glycine-cleavage complex (GCCc), EC 1.8.1.4
   Dihydrolipolprotein + NAD+ → H+ + Lipoylprotein + NADH  (cytosol)
   Genes: ERR1022329.contigs.RAST.CDS.2427 or (ERR1022329.contigs.RAST.CDS.2224 and ERR1022329.contigs.RAST.CDS.1349) or (unknown gene and ERR1022329.contigs.RAST.CDS.2224 and unknown gene)
   MetaNetX MNXR2572

15. glycine C-acetyltransferase (GLYAT), EC 2.3.1.29
   Acetyl-CoA + Glycine ⇌ L-2-amino-3-oxobutanoic acid + CoA  (cytosol)
   Genes: ERR1022329.contigs.RAST.CDS.2881
   MetaNetX MNXR69171

16. Threonine Aldolase (THRAr), EC 4.1.2.5
   L-threonine ⇌ Acetaldehyde + Glycine  (cytosol)
   Genes: ERR1022329.contigs.RAST.CDS.3453
   MetaNetX MNXR5055

17. Threonine Synthase (THRS), EC 4.2.3.1
   H2O + O-phosphonato-L-homoserine(2-) → phosphate + L-threonine  (cytosol)
   Genes: ERR1022329.contigs.RAST.CDS.1858
   KEGG R01466; MetaNetX MNXR104846

18. L-threonine dehydrogenase (THRD), EC 1.1.1.103
   NAD+ + L-threonine → L-2-amino-3-oxobutanoic acid + H+ + NADH  (cytosol)
   Genes: ERR1022329.contigs.RAST.CDS.2880
   MetaNetX MNXR69968